One subsystem of AGORA2 Escherichia coli DH1, a genome-scale metabolic model of Escherichia coli DH1, version 2.01: 21 reactions and 22 genes.

reaction | equation | compartment | EC | gene rule | PMID
Lysine biosynthesis AAA pathway 2/AcetylCoA to Lysine | N2-Acetyl-L-aminoadipyl-delta-phosphate + NADPH → N2-Acetyl-L-aminoadipate semialdehyde + NADP+ + phosphate | cytosol | - | WP_000799956.1 or ECDH1ME8569_RS17600 | -
N2-(D-1-carboxylethyl)-L-lysine:NADP+ oxidoreductase (L-lysine-forming) | H2O + Lysopine + NADP+ ⇌ H+ + L-lysine + NADPH + Pyruvate | cytosol | - | WP_001295331.1 or ECDH1ME8569_RS01995 | -
Lysine 2,3-aminomutase (EC 5.4.3.2) | L-lysine ⇌ (3S)-3,6-Diaminohexanoate | cytosol | 5.4.3.2 | ECDH1ME8569_RS21380 | -
lysine decarboxylase | H+ + L-lysine → 1,5-Diaminopentane + CO2 | cytosol | 4.1.1.18 | (WP_001300904.1 or WP_000978651.1) or ECDH1ME8569_RS21300 or ECDH1ME8569_RS00940 | -
Cadaverine aminotranferase | 1,5-Diaminopentane + 2-Oxoglutarate → L-glutamate + H2O + H+ + Piperideine | cytosol | - | - | -
5-aminopentanoate:2-oxoglutarate aminotransferase | 5-Aminopentanoate + 2-Oxoglutarate ⇌ L-glutamate + 5-Oxopentanoate | cytosol | 2.6.1.48 | - | -
succinyldiaminopimelate transaminase | 2-Oxoglutarate + N-Succinyl-LL-2,6-diaminoheptanedioate ⇌ L-glutamate + N-Succinyl-2-L-amino-6-oxoheptanedioate | cytosol | 2.6.1.17 | 536056.3.372_8.peg | -
glutarate-semialdehyde:NAD+ oxidoreductase | H2O + NAD+ + 5-Oxopentanoate ⇌ Glutarate + 2 H+ + NADH | cytosol | 1.2.1.20 | - | -
glutaryl-CoA synthetase | ATP + CoA + Glutarate → ADP + glutaryl-CoA(5-) + phosphate | cytosol | 6.2.1.6 | - | -
Piperideine dehydrogenase | 2 H2O + NAD+ + Piperideine → 5-Aminopentanoate + H+ + NADH | cytosol | 1.5.1 | - | -
Lysine racemase | L-lysine ⇌ D-lysine | cytosol | - | ECDH1ME8569_RS12080 or ECDH1ME8569_RS19785 | -
D-2,6-Diaminohexanoic acid 5,6-aminomutase | D-lysine ⇌ 2,5-Diaminohexanoate | cytosol | - | WP_000045315.1 | -
4-hydroxy-tetrahydrodipicolinate synthase | L-Aspartate 4-semialdehyde + Pyruvate ⇌ 4-hydroxy-tetrahydrodipicolinate + H2O + H+ | cytosol | - | 536056.3.1253.peg | -
4-hydroxy-tetrahydrodipicolinate reductase | 4-hydroxy-tetrahydrodipicolinate + H+ + NADH ⇌ H2O + NAD+ + 2,3,4,5-Tetrahydrodipicolinate | cytosol | - | 536056.3.3777.peg | -
tetrahydrodipicolinate succinylase | H2O + Succinyl-CoA + 2,3,4,5-Tetrahydrodipicolinate → CoA + N-Succinyl-2-L-amino-6-oxoheptanedioate | cytosol | 2.3.1.117 | 536056.3.3632.peg | -
N-acetyl-L,L-diaminopimelate deacetylase | H2O + N6-Acetyl-LL-2,6-diaminoheptanedioate ⇌ LL-2,6-Diaminoheptanedioate + Acetate | cytosol | 3.5.1.47 | 536056.3.4436_17.peg | -
diaminopimelate epimerase | LL-2,6-Diaminoheptanedioate ⇌ meso-2,6-Diaminoheptanedioate | cytosol | 5.1.1.7 | WP_001160654.1 or ECDH1ME8569_RS19610 | -
diaminopimelate decarboxylase | meso-2,6-Diaminoheptanedioate + H+ → CO2 + L-lysine | cytosol | 4.1.1.20 | 536056.3.1579_21.peg | -
HMR 6975 | S-Adenosyl-L-methionine + Peptidyl-L-lysine → Protein N6-Methyl-L-Lysine + S-Adenosyl-L-homocysteine | cytosol | 2.1.1.43 | ECDH1ME8569_RS11520 | -
S-Adenosyl-L-Methionine:Cytochrome-C-L-Lysine N6-Methyltransferase | Protein N6-Methyl-L-Lysine + S-Adenosyl-L-methionine → Protein N6,N6-dimethyl-L-lysine + S-Adenosyl-L-homocysteine | cytosol | 2.1.1.43 | ECDH1ME8569_RS11520 | -
succinyl-diaminopimelate desuccinylase | H2O + N-Succinyl-LL-2,6-diaminoheptanedioate → LL-2,6-Diaminoheptanedioate + Succinate | cytosol | 3.5.1.18 | 536056.3.1261.peg | -

Genes: 536056.3.3777.peg, 536056.3.1253.peg, WP_000799956.1, ECDH1ME8569_RS17600, WP_001295331.1, ECDH1ME8569_RS01995, WP_000045315.1, 536056.3.4436_17.peg, 536056.3.1579_21.peg, WP_001160654.1, ECDH1ME8569_RS19610, ECDH1ME8569_RS11520, ECDH1ME8569_RS21380, WP_001300904.1, WP_000978651.1, ECDH1ME8569_RS21300, ECDH1ME8569_RS00940, ECDH1ME8569_RS12080, ECDH1ME8569_RS19785, 536056.3.1261.peg, 536056.3.372_8.peg, 536056.3.3632.peg

Subsystem: Lysine metabolism